One subsystem of Methanothermobacter_A_sp_ (MetabioinfomicsLab/Sanguineti_2025_code), a genome-scale metabolic model of an organism or community that the file does not name: 26 reactions and 5 genes.

reaction | equation | compartment | EC | gene rule | PMID
Formate:NAD+ oxidoreductase | NAD + Formate => CO2 + NADH | cytosol | 1.2.1.2 | mca_mca_bin_63425_contig_96780_4153_1418 | -
2,3-Dihydroxy-3-methylbutanoate hydro-lyase | 2,3-Dihydroxy-isovalerate => H2O + 3-Methyl-2-oxobutanoate | cytosol | 4.2.1.9 | mca_mca_bin_63425_contig_142037_5189_3591 | -
6-Phospho-D-gluconate hydro-lyase(2-dehydro-3-deoxy-6-phospho-D-gluconate-forming) | 6-Phospho-D-gluconate => H2O + 2-Keto-3-deoxy-6-phosphogluconate | cytosol | 4.2.1.12 | mca_mca_bin_63425_contig_142037_5189_3591 | -
(R)-2,3-Dihydroxy-3-methylpentanoate hydro-lyase | 2,3-Dihydroxy-3-methylvalerate => H2O + 3MOP | cytosol | 4.2.1.9 | mca_mca_bin_63425_contig_142037_5189_3591 | -
quinone reductase | H+ + NADH + Menaquinone 7 => NAD + mql7 | cytosol | 1.6.5.3, 7.1.1.2 | mca_mca_bin_63425_contig_56926_465_1508 and mca_mca_bin_63425_contig_96780_4048_1436 | -
NADH:ubiquinone oxidoreductase | H+ + NADH + Q => NAD + QH2 | cytosol | 1.6.5.3, 7.1.1.2 | mca_mca_bin_63425_contig_56926_465_1508 and mca_mca_bin_63425_contig_96780_4048_1436 | -
NADH dehydrogenase (ubiquinone-8 & 3 protons) (periplasm) | 5 H+ [cytosol] + NADH [cytosol] + Ubiquinone-8 [cytosol] <=> NAD [cytosol] + 4 H+ [extracellular space] + Ubiquinol-8 [cytosol] | several | 1.6.5.3, 7.1.1.2 | mca_mca_bin_63425_contig_56926_465_1508 and mca_mca_bin_63425_contig_96780_4048_1436 | -
dihydronicotinamide adenine dinucleotide-coenzyme Q reductase | H+ + NADH + Ubiquinone-8 => NAD + Ubiquinol-8 | cytosol | 1.6.5.3, 7.1.1.2 | mca_mca_bin_63425_contig_56926_465_1508 and mca_mca_bin_63425_contig_96780_4048_1436 | -
Complex I dehydrogenase | H+ + NADH + Ubiquinone-6 => NAD + Ubiquinol-6 | cytosol | 1.6.5.3, 7.1.1.2 | mca_mca_bin_63425_contig_56926_465_1508 and mca_mca_bin_63425_contig_96780_4048_1436 | -
dihydroxy-acid dehydratase (2,3-dihydroxy-3-methylpentanoate) | 2,3-Dihydroxy-3-methylvalerate => H2O + (R)-2-Oxo-3-methylpentanoate | cytosol | 4.2.1.9 | mca_mca_bin_63425_contig_142037_5189_3591 | -
NADH dehydrogenase (menaquinone-7 & 4 protons) | 5 H+ [cytosol] + NADH [cytosol] + Menaquinone 7 [cytosol] => NAD [cytosol] + 4 H+ [extracellular space] + mql7 [cytosol] | several | 1.6.5.3, 7.1.1.2 | mca_mca_bin_63425_contig_56926_465_1508 and mca_mca_bin_63425_contig_96780_4048_1436 | -
NADH dehydrogenase (methylmenaquinone-7 & 4 protons) | 5 H+ [cytosol] + NADH [cytosol] + methylmenaquinone 7 [cytosol] <=> NAD [cytosol] + 4 H+ [extracellular space] + methymenaquinol 7 [cytosol] | several | 1.6.5.3, 7.1.1.2 | mca_mca_bin_63425_contig_56926_465_1508 and mca_mca_bin_63425_contig_96780_4048_1436 | -
6-Phospho-D-gluconate hydro-lyase(2-dehydro-3-deoxy-6-phospho-D-gluconate-forming) | 6-Phospho-D-gluconate => H2O + 2-Dehydro-3-deoxy-D-galactonate 6-phosphate | cytosol | 4.2.1.12 | mca_mca_bin_63425_contig_142037_5189_3591 | -
(R)-2,3-Dihydroxy-3-methylbutanoate hydro-lyase | (2R)-2,3-dihydroxy-3-methylbutanoate => H2O + 3-Methyl-2-oxobutanoate | cytosol | 4.2.1.9 | mca_mca_bin_63425_contig_142037_5189_3591 | -
fumarate reductase | Fumarate + Menaquinol 8 => Succinate + Menaquinone 8 | cytosol | 1.3.5.1 | mca_mca_bin_63425_contig_74482_1459_8 | -
fumarate reductase complex (i.e. FRD, involved in anaerobic respiration, repressed in aerobic respiration) | Succinate + Ubiquinone-8 => Fumarate + Ubiquinol-8 | cytosol | 1.3.5.1 | mca_mca_bin_63425_contig_74482_1459_8 | -
fumarate reductase | Fumarate + 2-Demethylmenaquinol 8 => Succinate + 2-Demethylmenaquinone 8 | cytosol | 1.3.5.1 | mca_mca_bin_63425_contig_74482_1459_8 | -
Succinic dehydrogenase | Succinate + Ubiquinone-6 => Fumarate + Ubiquinol-6 | cytosol | 1.3.5.1 | mca_mca_bin_63425_contig_74482_1459_8 | -
succinate dehydrogenase (menaquinol 7:0 proton) | Fumarate [cytosol] + mql7 [extracellular space] <=> Succinate [cytosol] + Menaquinone 7 [extracellular space] | several | 1.3.5.1 | mca_mca_bin_63425_contig_74482_1459_8 | -
succinate dehydrogenase (methylmenaquinol 7: 0proton) | Fumarate [cytosol] + methymenaquinol 7 [extracellular space] => Succinate [cytosol] + methylmenaquinone 7 [extracellular space] | several | 1.3.5.1 | mca_mca_bin_63425_contig_74482_1459_8 | -
quinone reductase | H+ + NADH + 2-Demethylmenaquinone 8 => NAD + 2-Demethylmenaquinol 8 | cytosol | 1.6.5.3, 7.1.1.2 | mca_mca_bin_63425_contig_56926_465_1508 and mca_mca_bin_63425_contig_96780_4048_1436 | -
NADH dehydrogenase (demethylmenaquinone-8 & 3 protons) (periplasm) | NAD [cytosol] + 3 H+ [extracellular space] + 2-Demethylmenaquinol 8 [cytosol] => 4 H+ [cytosol] + NADH [cytosol] + 2-Demethylmenaquinone 8 [cytosol] | several | 1.6.5.3, 7.1.1.2 | mca_mca_bin_63425_contig_56926_465_1508 and mca_mca_bin_63425_contig_96780_4048_1436 | -
NADH dehydrogenase (demethylmenaquinone-8 & 2.8 protons) | 3.8 H+ [cytosol] + NADH [cytosol] + 2-Demethylmenaquinone 8 [cytosol] => NAD [cytosol] + 2.8 H+ [extracellular space] + 2-Demethylmenaquinol 8 [cytosol] | several | 1.6.5.3, 7.1.1.2 | mca_mca_bin_63425_contig_56926_465_1508 and mca_mca_bin_63425_contig_96780_4048_1436 | -
NADH dehydrogenase (menaquinone-8 & 0 protons) | H+ + NADH + Menaquinone 8 => NAD + Menaquinol 8 | cytosol | 1.6.5.3, 7.1.1.2 | mca_mca_bin_63425_contig_56926_465_1508 and mca_mca_bin_63425_contig_96780_4048_1436 | -
NADH dehydrogenase (menaquinone-8 & 3 protons) (periplasm) | NAD [cytosol] + 3 H+ [extracellular space] + Menaquinol 8 [cytosol] => 4 H+ [cytosol] + NADH [cytosol] + Menaquinone 8 [cytosol] | several | 1.6.5.3, 7.1.1.2 | mca_mca_bin_63425_contig_56926_465_1508 and mca_mca_bin_63425_contig_96780_4048_1436 | -
NADH dehydrogenase (menaquinone-8 & 2 protons) | 3 H+ [cytosol] + NADH [cytosol] + Menaquinone 8 [cytosol] => NAD [cytosol] + 2 H+ [extracellular space] + Menaquinol 8 [cytosol] | several | 1.6.5.3, 7.1.1.2 | mca_mca_bin_63425_contig_56926_465_1508 and mca_mca_bin_63425_contig_96780_4048_1436 | -

Genes: mca_mca_bin_63425_contig_96780_4153_1418, mca_mca_bin_63425_contig_142037_5189_3591, mca_mca_bin_63425_contig_56926_465_1508, mca_mca_bin_63425_contig_96780_4048_1436, mca_mca_bin_63425_contig_74482_1459_8

Subsystem: seed.pwy375